AGORA2 Escherichia coli E110019: Geraniol degradation
Organism: Escherichia coli E110019
4 reactions and 9 genes.

1. geranyl-diphosphate diphosphate-lyase [(3R)-linalool-forming] (GDPDPL)
   Geranyl diphosphate + H2O ⇌ (3R)-Linalool + Diphosphate  (cytosol)
   Genes: WP_000424181.1 or ECE110019_RS17140

2. geranial:NAD+ oxidoreductase (GRNLOR)
   H2O + NAD+ + trans-Citral ⇌ Geranic acid + 2 H+ + NADH  (cytosol)
   Genes: WP_001289165.1 or WP_000799956.1 or ECE110019_RS10280

3. 3-hydroxy-5-methylhex-4-enoyl-CoA:NAD+ oxidoreductase (HMHOR)
   3-Hydroxy-5-methylhex-4-enoyl-CoA + NAD+ ⇌ 5-Methyl-3-oxo-4-hexenoyl-CoA + H+ + NADH  (cytosol)
   Genes: ECE110019_RS05925 or ECE110019_RS15180

4. 3-hydroxy-3-(4-methylpent-3-en-1-yl)glutaryl-CoA acetate-lyase (HMPGCOAAL)
   3-Hydroxy-3-(4-methylpent-3-en-1-yl)glutaryl-CoA ⇌ 7-Methyl-3-oxo-6-octenoyl-CoA + Acetate  (cytosol)
   Genes: WP_000224714.1 or ECE110019_RS18355

Genes: WP_000424181.1, ECE110019_RS17140, WP_001289165.1, WP_000799956.1, ECE110019_RS10280, ECE110019_RS05925, ECE110019_RS15180, WP_000224714.1, ECE110019_RS18355